One carbon pool by folate in Prevotellaceae bacterium CIM:MAG 724 (metagenomic species pangenome msp_0535)
Subsystem of Gut microbiome atlas model msp_0535, a genome-scale metabolic model of Prevotellaceae bacterium CIM:MAG 724 (metagenomic species pangenome msp_0535). It holds 16 reactions.
The model file names no subsystems; reactions are grouped by the subsystem or pathway that their identifiers have in BiGG, VMH, KEGG or MetaCyc, so a group may be only a fragment of its pathway.

reaction | equation | compartment | EC | gene rule | PMID
5,6,7,8-Tetrahydrofolate:NAD+ oxidoreductase | NADH + H+ + Dihydrofolate -> NAD + Tetrahydrofolate | cytosol | 1.5.1.3 | - | -
dihydrofolate reductase | 2 NADP + Tetrahydrofolate -> 2 NADPH + 2 H+ + Folate | cytosol | 1.5.1.3 | - | -
5,6,7,8-Tetrahydrofolate:NAD+ oxidoreductase | 2 NAD + Tetrahydrofolate <-> 2 NADH + 2 H+ + Folate | cytosol | 1.5.1.3 | - | -
5,6,7,8-Tetrahydrofolate:NADP+ oxidoreductase | NADPH + H+ + Dihydrofolate -> NADP + Tetrahydrofolate | cytosol | 1.5.1.3 | - | -
5,10-methylenetetrahydrofolate:NADP+ oxidoreductase | NADP + 5-10-Methylenetetrahydrofolate <-> NADPH + 5-10-Methenyltetrahydrofolate | cytosol | 1.5.1.5 | - | -
5,10-Methenyltetrahydrofolate 5-hydrolase(decyclizing) | H2O + 5-10-Methenyltetrahydrofolate <-> H+ + 10-Formyltetrahydrofolate | cytosol | 3.5.4.9, 6.3.4.3 | - | -
10-Formyltetrahydrofolate:L-methionyl-tRNA N-formyltransferase | 10-Formyltetrahydrofolate + L-Methionyl-tRNA -> H+ + Tetrahydrofolate + N-Formylmethionyl-tRNA | cytosol | 2.1.2.9 | - | -
S-Aminomethyldihydrolipoylprotein:(6S)-tetrahydrofolate | H2O + 5-10-Methenyltetrahydrofolate <-> H+ + 5-Formyltetrahydrofolate | cytosol | 2.1.2.10 | - | -
5-Formyltetrahydrofolate cyclo-ligase (ADP-forming) | ATP + 5-Formyltetrahydrofolate -> ADP + Phosphate + 5-10-Methenyltetrahydrofolate | cytosol | 6.3.3.2 | - | -
rxn03005 | H2O + 5-10-Methenyltetrahydrofolate + GAR -> 2 H+ + Tetrahydrofolate + N-Formyl-GAR | cytosol | 2.1.2.2 | - | -
5-Formyltetrahydrofolate:L-glutamate N-formiminotransferase | L-Glutamate + 5-Formyltetrahydrofolate -> H+ + Tetrahydrofolate + N-Formyl-L-glutamate | cytosol | 2.1.2.5 | - | -
5-methyltetrahydrofolate:NADP+ oxidoreductase | NADPH + H+ + 5-10-Methylenetetrahydrofolate -> NADP + 5-Methyltetrahydrofolate | cytosol | 1.5.1.20, 1.7.99.5 | - | -
Dihydrofolate:NAD+ oxidoreductase | NAD + Dihydrofolate -> NADH + H+ + Folate | cytosol | 1.5.1.3 | - | -
Dihydrofolate:NADP+ oxidoreductase | NADP + Dihydrofolate -> NADPH + H+ + Folate | cytosol | 1.5.1.3 | - | -
5-Formiminotetrahydrofolate ammonia-lyase (cyclizing) | 2 H+ + 5-Formiminotetrahydrofolate -> NH3 + 5-10-Methenyltetrahydrofolate | cytosol | 4.3.1.4 | - | -
5-methyltetrahydrofolate:NAD+ oxidoreductase | NADH + H+ + 5-10-Methylenetetrahydrofolate -> NAD + 5-Methyltetrahydrofolate | cytosol | 1.5.1.20 | - | -